Tyrosine metabolism in Gardnerella sp. 26-12
Subsystem of 1841133.4 (emmamglass/bacterialvaginosis_interactions), a genome-scale metabolic model of Gardnerella sp. 26-12. It holds 4 reactions and 4 genes.
The model file names no subsystems; reactions are grouped by the subsystem or pathway that their identifiers have in BiGG, VMH, KEGG or MetaCyc, so a group may be only a fragment of its pathway.
The model names genes by KEGG entries, such as gur:Gura_3666. These are probably homologs, not this organism's own genes.

reaction | equation | compartment | EC | gene rule | PMID
3-Fumarylpyruvate Fumarylhydrolase | 3-Fumarylpyruvate + H2O -> Pyruvate + H+ + Fumarate | cytosol | 3.7.1.-, 3.7.1.20, 3.7.1.5 | gur:Gura_3666 | -
3,4-Dihydroxy-L-Phenylalanine:Oxygen 4,5-Oxidoreductase (Recyclizing) | L-Dopa + O2 -> 4-(L-Alanin-3-yl)-2-hydroxy-cis,cis-muconate 6-semialdehyde + H+ | cytosol | 1.13.11.-, 1.13.11.29 | mtv:RVBD_0781 | -
3,4-Dihydroxyphenylglycolaldehyde Reductase | 3,4-Dihydroxymandelaldehyde + NADH + H+ <-> 3,4-Dihydroxyphenylethyleneglycol + NAD | cytosol | 1.1.1.1 | gva:HMPREF0424_0254 | -
3-(4-Hydroxyphenyl)pyruvate keto-enol-isomerase | p-hydroxyphenylpyruvate -> 4-Hydroxy-enol-phenylpyruvate | cytosol | 5.3.2.1 | sye:Syncc9902_1470 | -